Bile acid metabolism in Helicobacter pylori Hp H 4
Subsystem of AGORA2 Helicobacter pylori Hp H 4, a genome-scale metabolic model of Helicobacter pylori Hp H 4, version 2.01. It holds 3 reactions and 1 gene.
Reactions are grouped by the subsystem they have in other AGORA2 strains.

1. 7alpha,12alpha-dihydroxy-3-oxochol-4-enoate hydro-lyase (DHOCEHL)
   7alpha,12alpha-Dihydroxy-3-oxochol-4-enoate ⇌ H2O + 12alpha-Hydroxy-3-oxochola-4,6-dienoate  (cytoplasm)
   Genes: WP_000955604.1

2. Glycodeoxycholate hydrolysis by bile salt hydrolase (EC 3.5.1.24), periplasmatic (GDCABSHepp)
   Glycodeoxycholic Acid + H2O → deoxycholic acid + Glycine + H+  (periplasm)

3. Taurodeoxycholate hydrolysis by bile salt hydrolase (EC 3.5.1.24), periplasmatic (TDCABSHepp)
   H2O + Taurodeoxycholic acid → deoxycholic acid + Taurine  (periplasm)